# Metabolic pathways - Roseobacter ponti (part 2 of 8)
KEGG pathway rpon01100
Organism: Roseobacter ponti (Prokaryotes > Bacteria > Alphaproteobacteria > Roseobacter)
The steps and any description are KEGG's general ones. This genome's genes are matched to them by orthology.

[Cobalamin biosynthesis, cobyrinate a,c-diamide => cobalamin (module M00122, complete in this genome)]
(3) Adenosyl cobyrinate hexaamide <=> Adenosyl cobinamide. ATP + Adenosyl cobyrinate hexaamide + (R)-1-Aminopropan-2-ol <=> ADP + Orthophosphate + Adenosyl cobinamide (R07302, EC 6.3.1.10). Catalysed by adenosylcobinamide-phosphate synthase: G3256_16370.
(4) Adenosyl cobinamide <=> Adenosyl cobinamide phosphate. Adenosyl cobinamide + ATP <=> Adenosyl cobinamide phosphate + ADP (R05221, EC 2.7.1.156). Catalysed by adenosylcobinamide kinase / adenosylcobinamide-phosphate guanylyltransferase: cobU (G3256_02105). Alternatively: Adenosyl cobinamide + GTP <=> Adenosyl cobinamide phosphate + GDP (R06558, EC 2.7.1.156). Catalysed by adenosylcobinamide kinase / adenosylcobinamide-phosphate guanylyltransferase: cobU.
- Alternative to steps 3-4: Adenosyl cobyrinate hexaamide <=> Adenosyl cobinamide phosphate. Adenosyl cobyrinate hexaamide + D-1-Aminopropan-2-ol O-phosphate + ATP <=> Adenosyl cobinamide phosphate + ADP + Orthophosphate (R06529, EC 6.3.1.10). Catalysed by adenosylcobinamide-phosphate synthase: G3256_16370.
(5) Adenosyl cobinamide phosphate <=> Adenosine-GDP-cobinamide. Adenosyl cobinamide phosphate + GTP <=> Adenosine-GDP-cobinamide + Diphosphate (R05222, EC 2.7.7.62). Catalysed by adenosylcobinamide kinase / adenosylcobinamide-phosphate guanylyltransferase: cobU.
(6) New starting compound: Dimethylbenzimidazole <=> N1-(5-Phospho-alpha-D-ribosyl)-5,6-dimethylbenzimidazole. Nicotinate D-ribonucleotide + Dimethylbenzimidazole <=> Nicotinate + N1-(5-Phospho-alpha-D-ribosyl)-5,6-dimethylbenzimidazole + H+ (R04148, EC 2.4.2.21). Catalysed by nicotinate-nucleotide--dimethylbenzimidazole phosphoribosyltransferase: cobT (G3256_05840).
(7) N1-(5-Phospho-alpha-D-ribosyl)-5,6-dimethylbenzimidazole <=> alpha-Ribazole. N1-(5-Phospho-alpha-D-ribosyl)-5,6-dimethylbenzimidazole + H2O <=> alpha-Ribazole + Orthophosphate (R04594, EC 3.1.3.73). Catalysed by alpha-ribazole phosphatase: G3256_02100.
(8) Adenosine-GDP-cobinamide + alpha-Ribazole <=> Cobamide coenzyme. Cobamide coenzyme + GMP <=> Adenosine-GDP-cobinamide + alpha-Ribazole (R05223, EC 2.7.8.26). Catalysed by adenosylcobinamide-GDP ribazoletransferase: G3256_05835.

[C5 isoprenoid biosynthesis, non-mevalonate pathway (module M00096, complete in this genome)]
(1) D-Glyceraldehyde 3-phosphate + Pyruvate <=> 1-Deoxy-D-xylulose 5-phosphate. Pyruvate + D-Glyceraldehyde 3-phosphate <=> 1-Deoxy-D-xylulose 5-phosphate + CO2 (R05636, EC 2.2.1.7). Catalysed by 1-deoxy-D-xylulose-5-phosphate synthase: dxs (G3256_17955), dxs (G3256_18710).
(2) 1-Deoxy-D-xylulose 5-phosphate <=> 2-C-Methyl-D-erythritol 4-phosphate. 2-C-Methyl-D-erythritol 4-phosphate + NADP+ <=> 1-Deoxy-D-xylulose 5-phosphate + NADPH + H+ (R05688, EC 1.1.1.267). Catalysed by 1-deoxy-D-xylulose-5-phosphate reductoisomerase: G3256_09410.
(3) 2-C-Methyl-D-erythritol 4-phosphate <=> 4-(Cytidine 5'-diphospho)-2-C-methyl-D-erythritol. 2-C-Methyl-D-erythritol 4-phosphate + CTP <=> 4-(Cytidine 5'-diphospho)-2-C-methyl-D-erythritol + Diphosphate (R05633, EC 2.7.7.60). Catalysed by 2-C-methyl-D-erythritol 4-phosphate cytidylyltransferase: ispD (G3256_09170).
(4) 4-(Cytidine 5'-diphospho)-2-C-methyl-D-erythritol <=> 2-Phospho-4-(cytidine 5'-diphospho)-2-C-methyl-D-erythritol. 4-(Cytidine 5'-diphospho)-2-C-methyl-D-erythritol + ATP <=> 2-Phospho-4-(cytidine 5'-diphospho)-2-C-methyl-D-erythritol + ADP (R05634, EC 2.7.1.148). Catalysed by 4-diphosphocytidyl-2-C-methyl-D-erythritol kinase: G3256_14400.
(5) 2-Phospho-4-(cytidine 5'-diphospho)-2-C-methyl-D-erythritol <=> 2-C-Methyl-D-erythritol 2,4-cyclodiphosphate. 2-Phospho-4-(cytidine 5'-diphospho)-2-C-methyl-D-erythritol <=> 2-C-Methyl-D-erythritol 2,4-cyclodiphosphate + CMP (R05637, EC 4.6.1.12). Catalysed by 2-C-methyl-D-erythritol 2,4-cyclodiphosphate synthase: G3256_09175.
(6) 2-C-Methyl-D-erythritol 2,4-cyclodiphosphate <=> 1-Hydroxy-2-methyl-2-butenyl 4-diphosphate. 2-C-Methyl-D-erythritol 2,4-cyclodiphosphate + 2 Reduced ferredoxin <=> 1-Hydroxy-2-methyl-2-butenyl 4-diphosphate + H2O + 2 Oxidized ferredoxin (R08689, EC 1.17.7.1). Catalysed by (E)-4-hydroxy-3-methylbut-2-enyl-diphosphate synthase: ispG (G3256_09755). Alternatively: 1-Hydroxy-2-methyl-2-butenyl 4-diphosphate + H2O + Oxidized flavodoxin <=> 2-C-Methyl-D-erythritol 2,4-cyclodiphosphate + Reduced flavodoxin (R10859, EC 1.17.7.3). Catalysed by (E)-4-hydroxy-3-methylbut-2-enyl-diphosphate synthase: ispG.
(7) 1-Hydroxy-2-methyl-2-butenyl 4-diphosphate <=> Isopentenyl diphosphate. 1-Hydroxy-2-methyl-2-butenyl 4-diphosphate + 2 Reduced ferredoxin + 2 H+ <=> Isopentenyl diphosphate + 2 Oxidized ferredoxin + H2O (R05884, EC 1.17.7.4). Catalysed by 4-hydroxy-3-methylbut-2-en-1-yl diphosphate reductase: ispH (G3256_02585).
(8) Isopentenyl diphosphate <=> Dimethylallyl diphosphate (R01123, EC 5.3.3.2). Catalysed by isopentenyl-diphosphate Delta-isomerase: idi (G3256_18950).

[Gluconeogenesis, oxaloacetate => fructose-6P (module M00003, complete in this genome)]
(1) Oxaloacetate <=> Phosphoenolpyruvate. ATP + Oxaloacetate <=> ADP + Phosphoenolpyruvate + CO2 (R00341, EC 4.1.1.49). Catalysed by phosphoenolpyruvate carboxykinase (ATP): G3256_02685.
(2) Phosphoenolpyruvate <=> 2-Phospho-D-glycerate. 2-Phospho-D-glycerate <=> Phosphoenolpyruvate + H2O (R00658, EC 4.2.1.11). Catalysed by enolase 1/2/3: eno (G3256_07345).
(3) 2-Phospho-D-glycerate <=> 3-Phospho-D-glycerate (R01518, EC 5.4.2.12). Catalysed by 2,3-bisphosphoglycerate-independent phosphoglycerate mutase: G3256_00930.
(4) 3-Phospho-D-glycerate <=> 3-Phospho-D-glyceroyl phosphate. ATP + 3-Phospho-D-glycerate <=> ADP + 3-Phospho-D-glyceroyl phosphate (R01512, EC 2.7.2.3). Catalysed by phosphoglycerate kinase: G3256_10120.
(5) 3-Phospho-D-glyceroyl phosphate <=> D-Glyceraldehyde 3-phosphate. D-Glyceraldehyde 3-phosphate + Orthophosphate + NAD+ <=> 3-Phospho-D-glyceroyl phosphate + NADH + H+ (R01061, EC 1.2.1.12). Catalysed by glyceraldehyde 3-phosphate dehydrogenase (phosphorylating): gap (G3256_10000), gap (G3256_10005), gap (G3256_11395).
(6) D-Glyceraldehyde 3-phosphate <=> Glycerone phosphate (R01015, EC 5.3.1.1). Catalysed by triosephosphate isomerase (TIM): G3256_01440.
(7) Glycerone phosphate + D-Glyceraldehyde 3-phosphate <=> D-Fructose 1,6-bisphosphate. D-Fructose 1,6-bisphosphate <=> Glycerone phosphate + D-Glyceraldehyde 3-phosphate (R01068, EC 4.1.2.13). Catalysed by fructose-bisphosphate aldolase, class I: G3256_07765.
(8) D-Fructose 1,6-bisphosphate <=> D-Fructose 6-phosphate. D-Fructose 1,6-bisphosphate + H2O <=> D-Fructose 6-phosphate + Orthophosphate (R00762, EC 3.1.3.11). Catalysed by fructose-1,6-bisphosphatase II / sedoheptulose-1,7-bisphosphatase: glpX (G3256_10500).

[Shikimate pathway, phosphoenolpyruvate + erythrose-4P => chorismate (module M00022, complete in this genome)]
(1) Phosphoenolpyruvate + D-Erythrose 4-phosphate <=> 2-Dehydro-3-deoxy-D-arabino-heptonate 7-phosphate. Phosphoenolpyruvate + D-Erythrose 4-phosphate + H2O <=> 2-Dehydro-3-deoxy-D-arabino-heptonate 7-phosphate + Orthophosphate (R01826, EC 2.5.1.54). Catalysed by 3-deoxy-7-phosphoheptulonate synthase: G3256_08685.
(2) 2-Dehydro-3-deoxy-D-arabino-heptonate 7-phosphate <=> 3-Dehydroquinate. 2-Dehydro-3-deoxy-D-arabino-heptonate 7-phosphate <=> 3-Dehydroquinate + Orthophosphate (R03083, EC 4.2.3.4). Catalysed by 3-dehydroquinate synthase: G3256_09480.
(3) 3-Dehydroquinate <=> 3-Dehydroshikimate. 3-Dehydroquinate <=> 3-Dehydroshikimate + H2O (R03084, EC 4.2.1.10). Catalysed by 3-dehydroquinate dehydratase II: aroQ (G3256_08595).
(4) 3-Dehydroshikimate <=> Shikimate. Shikimate + NADP+ <=> 3-Dehydroshikimate + NADPH + H+ (R02413, EC 1.1.1.25). Catalysed by shikimate dehydrogenase: G3256_00360.
(5) Shikimate <=> Shikimate 3-phosphate. ATP + Shikimate <=> ADP + Shikimate 3-phosphate (R02412, EC 2.7.1.71). Catalysed by shikimate kinase: G3256_09485.
(6) Shikimate 3-phosphate <=> 5-O-(1-Carboxyvinyl)-3-phosphoshikimate. Phosphoenolpyruvate + Shikimate 3-phosphate <=> Orthophosphate + 5-O-(1-Carboxyvinyl)-3-phosphoshikimate (R03460, EC 2.5.1.19). Catalysed by 3-phosphoshikimate 1-carboxyvinyltransferase: aroA (G3256_13610).
(7) 5-O-(1-Carboxyvinyl)-3-phosphoshikimate <=> Chorismate. 5-O-(1-Carboxyvinyl)-3-phosphoshikimate <=> Chorismate + Orthophosphate (R01714, EC 4.2.3.5). Catalysed by chorismate synthase: aroC (G3256_17905).

[UDP-MurNAc biosynthesis, Fru-6P => UDP-MurNAc (module M00995, complete in this genome)]
(1) D-Fructose 6-phosphate <=> D-Glucosamine 6-phosphate. L-Glutamine + D-Fructose 6-phosphate <=> L-Glutamate + D-Glucosamine 6-phosphate (R00768, EC 2.6.1.16). Catalysed by glutamine---fructose-6-phosphate transaminase (isomerizing): glmS (G3256_06510).
(2) D-Glucosamine 6-phosphate <=> alpha-D-Glucosamine 1-phosphate. alpha-D-Glucosamine 1-phosphate <=> D-Glucosamine 6-phosphate (R02060, EC 5.4.2.10). Catalysed by phosphoglucosamine mutase: G3256_13005.
(3) alpha-D-Glucosamine 1-phosphate <=> N-Acetyl-alpha-D-glucosamine 1-phosphate. Acetyl-CoA + alpha-D-Glucosamine 1-phosphate <=> CoA + N-Acetyl-alpha-D-glucosamine 1-phosphate (R05332, EC 2.3.1.157). Catalysed by bifunctional UDP-N-acetylglucosamine pyrophosphorylase / glucosamine-1-phosphate N-acetyltransferase: glmU (G3256_06515).
(4) N-Acetyl-alpha-D-glucosamine 1-phosphate <=> UDP-N-acetyl-alpha-D-glucosamine. UTP + N-Acetyl-alpha-D-glucosamine 1-phosphate <=> Diphosphate + UDP-N-acetyl-alpha-D-glucosamine (R00416, EC 2.7.7.23). Catalysed by bifunctional UDP-N-acetylglucosamine pyrophosphorylase / glucosamine-1-phosphate N-acetyltransferase: glmU.
(5) UDP-N-acetyl-alpha-D-glucosamine <=> UDP-N-acetyl-3-(1-carboxyvinyl)-D-glucosamine. Phosphoenolpyruvate + UDP-N-acetyl-alpha-D-glucosamine <=> UDP-N-acetyl-3-(1-carboxyvinyl)-D-glucosamine + Orthophosphate (R00660, EC 2.5.1.7). Catalysed by UDP-N-acetylglucosamine 1-carboxyvinyltransferase: murA (G3256_16075).
(6) UDP-N-acetyl-3-(1-carboxyvinyl)-D-glucosamine <=> UDP-N-acetylmuramate. UDP-N-acetylmuramate + NAD+ <=> UDP-N-acetyl-3-(1-carboxyvinyl)-D-glucosamine + NADH + H+ (R03191, EC 1.3.1.98). Catalysed by UDP-N-acetylmuramate dehydrogenase: murB (G3256_06265). Alternatively: UDP-N-acetylmuramate + NADP+ <=> UDP-N-acetyl-3-(1-carboxyvinyl)-D-glucosamine + NADPH + H+ (R03192, EC 1.3.1.98). Catalysed by UDP-N-acetylmuramate dehydrogenase: murB.

[Tryptophan biosynthesis, chorismate => tryptophan (module M00023, complete in this genome)]
(1) Chorismate <=> Anthranilate. Chorismate + Ammonia <=> Anthranilate + Pyruvate + H2O (R00985, EC 4.1.3.27). Catalysed by anthranilate synthase component I: G3256_07050; anthranilate synthase component II: G3256_07030. Alternatively: Chorismate + L-Glutamine <=> Anthranilate + Pyruvate + L-Glutamate (R00986, EC 4.1.3.27). Catalysed by anthranilate synthase component I: G3256_07050; anthranilate synthase component II: G3256_07030.
(2) Anthranilate <=> N-(5-Phospho-D-ribosyl)anthranilate. N-(5-Phospho-D-ribosyl)anthranilate + Diphosphate <=> Anthranilate + 5-Phospho-alpha-D-ribose 1-diphosphate (R01073, EC 2.4.2.18). Catalysed by anthranilate phosphoribosyltransferase: trpD (G3256_07025).
(3) N-(5-Phospho-D-ribosyl)anthranilate <=> 1-(2-Carboxyphenylamino)-1-deoxy-D-ribulose 5-phosphate (R03509, EC 5.3.1.24). Catalysed by phosphoribosylanthranilate isomerase: G3256_13565.
(4) 1-(2-Carboxyphenylamino)-1-deoxy-D-ribulose 5-phosphate <=> Indoleglycerol phosphate. 1-(2-Carboxyphenylamino)-1-deoxy-D-ribulose 5-phosphate <=> Indoleglycerol phosphate + CO2 + H2O (R03508, EC 4.1.1.48). Catalysed by indole-3-glycerol phosphate synthase: trpC (G3256_07015).
(5) Indoleglycerol phosphate <=> L-Tryptophan. L-Serine + Indoleglycerol phosphate <=> L-Tryptophan + D-Glyceraldehyde 3-phosphate + H2O (R02722, EC 4.2.1.20). Catalysed by tryptophan synthase alpha chain: G3256_13500; tryptophan synthase beta chain: trpB (G3256_13560).

[Ornithine biosynthesis, glutamate => ornithine (module M00028, complete in this genome)]
(1) L-Glutamate <=> N-Acetyl-L-glutamate. Acetyl-CoA + L-Glutamate <=> CoA + N-Acetyl-L-glutamate (R00259, EC 2.3.1.1). Catalysed by glutamate N-acetyltransferase / amino-acid N-acetyltransferase: argJ (G3256_00610); N-acetylglutamate synthase: G3256_17280.
(2) N-Acetyl-L-glutamate <=> N-Acetyl-L-glutamate 5-phosphate. ATP + N-Acetyl-L-glutamate <=> ADP + N-Acetyl-L-glutamate 5-phosphate (R02649, EC 2.7.2.8). Catalysed by acetylglutamate kinase: argB (G3256_03145).
(3) N-Acetyl-L-glutamate 5-phosphate <=> N-Acetyl-L-glutamate 5-semialdehyde. N-Acetyl-L-glutamate 5-semialdehyde + Orthophosphate + NADP+ <=> N-Acetyl-L-glutamate 5-phosphate + NADPH + H+ (R03443, EC 1.2.1.38). Catalysed by N-acetyl-gamma-glutamyl-phosphate reductase: G3256_06945.
(4) N-Acetyl-L-glutamate 5-semialdehyde <=> N-Acetylornithine. N-Acetylornithine + 2-Oxoglutarate <=> N-Acetyl-L-glutamate 5-semialdehyde + L-Glutamate (R02283, EC 2.6.1.11). Catalysed by acetylornithine/N-succinyldiaminopimelate aminotransferase: G3256_15050.
(5) N-Acetylornithine <=> L-Ornithine. N-Acetylornithine + H2O <=> Acetate + L-Ornithine (R00669, EC 3.5.1.16). Catalysed by acetylornithine deacetylase: argE (G3256_06475). Alternatively: N-Acetylornithine + L-Glutamate <=> L-Ornithine + N-Acetyl-L-glutamate (R02282, EC 2.3.1.35). Catalysed by glutamate N-acetyltransferase / amino-acid N-acetyltransferase: argJ.

[Pyrimidine degradation, uracil => beta-alanine, thymine => 3-aminoisobutanoate (module M00046, complete in this genome)]
(1) Uracil <=> 5,6-Dihydrouracil. 5,6-Dihydrouracil + NAD+ <=> Uracil + NADH + H+ (R00977, EC 1.3.1.1). Catalysed by dihydropyrimidine dehydrogenase (NAD+) subunit PreT: G3256_02270; dihydropyrimidine dehydrogenase (NAD+) subunit PreA: preA (G3256_02275).
(2) 5,6-Dihydrouracil <=> 3-Ureidopropionate. 5,6-Dihydrouracil + H2O <=> 3-Ureidopropionate (R02269, EC 3.5.2.2). Catalysed by dihydropyrimidinase: hydA (G3256_02300), hydA (G3256_18940).
(3) 3-Ureidopropionate <=> beta-Alanine. 3-Ureidopropionate + H2O <=> beta-Alanine + CO2 + Ammonia (R00905, EC 3.5.1.6). Catalysed by beta-ureidopropionase / N-carbamoyl-L-amino-acid hydrolase: G3256_01790, G3256_02290.
(4) New starting compound: Thymine <=> (R)-5,6-Dihydrothymine. (R)-5,6-Dihydrothymine + NAD+ <=> Thymine + NADH + H+ (R11026, EC 1.3.1.1). Catalysed by dihydropyrimidine dehydrogenase (NAD+) subunit PreT: G3256_02270; dihydropyrimidine dehydrogenase (NAD+) subunit PreA: preA.
(5) (R)-5,6-Dihydrothymine <=> (R)-3-Ureidoisobutyrate. (R)-5,6-Dihydrothymine + H2O <=> (R)-3-Ureidoisobutyrate (R03055, EC 3.5.2.2). Catalysed by dihydropyrimidinase: hydA.
(6) (R)-3-Ureidoisobutyrate <=> (R)-3-Amino-2-methylpropanoate. (R)-3-Ureidoisobutyrate + H2O <=> (R)-3-Amino-2-methylpropanoate + CO2 + Ammonia (R04666, EC 3.5.1.6). Catalysed by beta-ureidopropionase / N-carbamoyl-L-amino-acid hydrolase: G3256_01790, G3256_02290.

[Lycopene biosynthesis, geranylgeranyl-PP => lycopene (module M00097, complete in this genome)]
(1) Geranylgeranyl diphosphate <=> Prephytoene diphosphate. 2 Geranylgeranyl diphosphate <=> Diphosphate + Prephytoene diphosphate (R02065, EC 2.5.1.32). Catalysed by 15-cis-phytoene synthase: G3256_07150, G3256_18620.
(2) Prephytoene diphosphate <=> 15-cis-Phytoene. Prephytoene diphosphate <=> Diphosphate + 15-cis-Phytoene (R04218, EC 2.5.1.32). Catalysed by 15-cis-phytoene synthase: G3256_07150, G3256_18620.
(3) 15-cis-Phytoene <=> 15,9'-dicis-Phytofluene. Reaction R09653. No gene is listed for this step.
(4) 15,9'-dicis-Phytofluene <=> 9,15,9'-tricis-zeta-Carotene. Reaction R09654. No gene is listed for this step.
(5) 9,15,9'-tricis-zeta-Carotene <=> 9,9'-dicis-zeta-Carotene. Reaction R09655. No gene is listed for this step.
(6) 9,9'-dicis-zeta-Carotene <=> 7,9,9'-tricis-Neurosporene. Reaction R09656. No gene is listed for this step.
(7) 7,9,9'-tricis-Neurosporene <=> 7,9,7',9'-tetracis-Lycopene. Reaction R09658. No gene is listed for this step.
(8) 7,9,7',9'-tetracis-Lycopene <=> Lycopene. Reaction R07512. No gene is listed for this step.
(9) From the product of step 2: 15-cis-Phytoene <=> all-trans-Phytofluene. 15-cis-Phytoene + Acceptor <=> all-trans-Phytofluene + Reduced acceptor (R09692, EC 1.3.99.28, 1.3.99.29, 1.3.99.31). Catalysed by phytoene desaturase: G3256_18610.
(10) all-trans-Phytofluene <=> all-trans-zeta-Carotene. all-trans-Phytofluene + Acceptor <=> all-trans-zeta-Carotene + Reduced acceptor (R04787, EC 1.3.99.28, 1.3.99.29, 1.3.99.31). Catalysed by phytoene desaturase: G3256_18610.
(11) all-trans-zeta-Carotene <=> all-trans-Neurosporene. all-trans-zeta-Carotene + Reduced acceptor + Oxygen <=> all-trans-Neurosporene + 2 H2O + Acceptor (R04798, EC 1.3.99.26, 1.3.99.28, 1.3.99.31). Catalysed by phytoene desaturase: G3256_18610.
(12) all-trans-Neurosporene <=> Lycopene. all-trans-Neurosporene + Reduced acceptor + Oxygen <=> Lycopene + Acceptor + 2 H2O (R04800, EC 1.3.99.26, 1.3.99.31). Catalysed by phytoene desaturase: G3256_18610.

[Adenine ribonucleotide degradation, AMP => Urate (module M00958, complete in this genome)]
(1) AMP <=> IMP. Reaction R00181. No gene is listed for this step.
(2) IMP <=> Inosine. IMP + H2O <=> Inosine + Orthophosphate (R01126, EC 3.1.3.5). Catalysed by 5'/3'-nucleotidase: surE (G3256_06830); 5'-nucleotidase / UDP-sugar diphosphatase: G3256_13825.
(3) From the substrate of step 1: AMP <=> Adenosine. AMP + H2O <=> Adenosine + Orthophosphate (R00183, EC 3.1.3.5). Catalysed by 5'/3'-nucleotidase: surE; 5'-nucleotidase / UDP-sugar diphosphatase: G3256_13825.
(4) Adenosine <=> Inosine. Adenosine + H2O <=> Inosine + Ammonia (R01560, EC 3.5.4.4). Catalysed by purine-nucleoside/S-methyl-5'-thioadenosine phosphorylase / adenosine deaminase: pgeF (G3256_14095).
(5) Inosine <=> Hypoxanthine. Inosine + Orthophosphate <=> Hypoxanthine + alpha-D-Ribose 1-phosphate (R01863, EC 2.4.2.1). Catalysed by purine-nucleoside phosphorylase: deoD (G3256_15275); purine-nucleoside/S-methyl-5'-thioadenosine phosphorylase / adenosine deaminase: pgeF.
(6) Hypoxanthine <=> Xanthine. Hypoxanthine + NAD+ + H2O <=> Xanthine + NADH + H+ (R01768, EC 1.17.1.4). Catalysed by xanthine dehydrogenase small subunit: xdhA (G3256_15565); xanthine dehydrogenase large subunit: xdhB (G3256_15570).
(7) Xanthine <=> Urate. Xanthine + NAD+ + H2O <=> Urate + NADH + H+ (R02103, EC 1.17.1.4). Catalysed by xanthine dehydrogenase small subunit: xdhA; xanthine dehydrogenase large subunit: xdhB.

[Spirilloxanthin biosynthesis, bacteria, lycopene => spirilloxanthin (module M01039, complete in this genome)]
(1) Lycopene <=> 1-Hydroxy-1,2-dihydrolycopene. Lycopene + H2O <=> 1-Hydroxy-1,2-dihydrolycopene (R07519, EC 4.2.1.131). Catalysed by carotenoid 1,2-hydratase: G3256_18635.
(2) 1-Hydroxy-1,2-dihydrolycopene <=> 3,4-Dehydrorhodopin. 1-Hydroxy-1,2-dihydrolycopene + Acceptor <=> 3,4-Dehydrorhodopin + Reduced acceptor (R07520, EC 1.3.99.27). Catalysed by 1-hydroxycarotenoid 3,4-desaturase: crtI (G3256_18640).
(3) 3,4-Dehydrorhodopin <=> Anhydrorhodovibrin. 3,4-Dehydrorhodopin + S-Adenosyl-L-methionine <=> Anhydrorhodovibrin + S-Adenosyl-L-homocysteine (R07521, EC 2.1.1.210). Catalysed by demethylspheroidene O-methyltransferase: G3256_18650.
(4) Anhydrorhodovibrin <=> Rhodovibrin. Anhydrorhodovibrin + H2O <=> Rhodovibrin (R07522, EC 4.2.1.131). Catalysed by carotenoid 1,2-hydratase: G3256_18635.
(5) Rhodovibrin <=> Hydroxyspirilloxanthin (R07523, EC 1.3.99.27). Catalysed by 1-hydroxycarotenoid 3,4-desaturase: crtI.
(6) Hydroxyspirilloxanthin <=> Spirilloxanthin. Hydroxyspirilloxanthin + S-Adenosyl-L-methionine <=> Spirilloxanthin + S-Adenosyl-L-homocysteine (R07524, EC 2.1.1.210). Catalysed by demethylspheroidene O-methyltransferase: G3256_18650.

[Guanine ribonucleotide biosynthesis, IMP => GDP,GTP (module M00050, complete in this genome)]
(1) IMP <=> Xanthosine 5'-phosphate. IMP + NAD+ + H2O <=> Xanthosine 5'-phosphate + NADH + H+ (R01130, EC 1.1.1.205). Catalysed by IMP dehydrogenase: guaB (G3256_08920).
(2) Xanthosine 5'-phosphate <=> GMP. ATP + Xanthosine 5'-phosphate + Ammonia <=> AMP + Diphosphate + GMP (R01230, EC 6.3.5.2). Catalysed by GMP synthase (glutamine-hydrolysing): guaA (G3256_09235), G3256_16920. Alternatively: ATP + Xanthosine 5'-phosphate + L-Glutamine + H2O <=> AMP + Diphosphate + GMP + L-Glutamate (R01231, EC 6.3.5.2). Catalysed by GMP synthase (glutamine-hydrolysing): guaA, G3256_16920.
(3) GMP <=> GDP. ATP + GMP <=> ADP + GDP (R00332, EC 2.7.4.8). Catalysed by guanylate kinase: gmk (G3256_08665).
(4) GDP <=> GTP. ATP + GDP <=> ADP + GTP (R00330, EC 2.7.4.6). Catalysed by nucleoside-diphosphate kinase: ndk (G3256_07495).

[Pyrimidine ribonucleotide biosynthesis, UMP => UDP/UTP,CDP/CTP (module M00052, complete in this genome)]
(1) UMP <=> UDP. ATP + UMP <=> ADP + UDP (R00158, EC 2.7.4.22). Catalysed by uridylate kinase: G3256_09430.
(2) UDP <=> UTP. ATP + UDP <=> ADP + UTP (R00156, EC 2.7.4.6). Catalysed by nucleoside-diphosphate kinase: ndk.
(3) UTP <=> CTP. ATP + UTP + Ammonia <=> ADP + Orthophosphate + CTP (R00571, EC 6.3.4.2). Catalysed by CTP synthase: G3256_13245. Alternatively: ATP + UTP + L-Glutamine + H2O <=> ADP + Orthophosphate + CTP + L-Glutamate (R00573, EC 6.3.4.2). Catalysed by CTP synthase: G3256_13245.
(4) CTP <=> CDP. ATP + CDP <=> ADP + CTP (R00570, EC 2.7.4.6). Catalysed by nucleoside-diphosphate kinase: ndk.

[Glucuronate degradation, glucuronate => pyruvate + glyceraldehyde-3P (module M00061, complete in this genome)]
(1) D-Glucuronate <=> D-Fructuronate (R01482, EC 5.3.1.12). Catalysed by glucuronate isomerase: uxaC (G3256_08335).
(2) D-Fructuronate <=> D-Mannonate. D-Mannonate + NAD+ <=> D-Fructuronate + NADH + H+ (R02454, EC 1.1.1.57). Catalysed by fructuronate reductase: G3256_15830.
(3) D-Mannonate <=> 2-Dehydro-3-deoxy-D-gluconate. D-Mannonate <=> 2-Dehydro-3-deoxy-D-gluconate + H2O (R05606, EC 4.2.1.8). Catalysed by mannonate dehydratase: uxuA (G3256_01610).
(4) 2-Dehydro-3-deoxy-D-gluconate <=> 2-Dehydro-3-deoxy-6-phospho-D-gluconate. ATP + 2-Dehydro-3-deoxy-D-gluconate <=> ADP + 2-Dehydro-3-deoxy-6-phospho-D-gluconate (R01541, EC 2.7.1.45). Catalysed by 2-dehydro-3-deoxygluconokinase: G3256_01630.
(5) 2-Dehydro-3-deoxy-6-phospho-D-gluconate <=> Pyruvate + D-Glyceraldehyde 3-phosphate. 2-Dehydro-3-deoxy-6-phospho-D-gluconate <=> D-Glyceraldehyde 3-phosphate + Pyruvate (R05605, EC 4.1.2.14). Catalysed by 2-dehydro-3-deoxyphosphogluconate aldolase / (4S)-4-hydroxy-2-oxoglutarate aldolase: eda (G3256_11385).

[Histidine degradation, histidine => N-formiminoglutamate => glutamate (module M00045, complete in this genome)]
(1) L-Histidine <=> Urocanate. L-Histidine <=> Urocanate + Ammonia (R01168, EC 4.3.1.3). Catalysed by histidine ammonia-lyase: hutH (G3256_10990).
(2) Urocanate <=> 4-Imidazolone-5-propanoate. 4-Imidazolone-5-propanoate <=> Urocanate + H2O (R02914, EC 4.2.1.49). Catalysed by urocanate hydratase: G3256_10995.
(3) 4-Imidazolone-5-propanoate <=> N-Formimino-L-glutamate. 4-Imidazolone-5-propanoate + H2O <=> N-Formimino-L-glutamate (R02288, EC 3.5.2.7). Catalysed by imidazolonepropionase: G3256_10985.
(4) N-Formimino-L-glutamate <=> N-Formyl-L-glutamate. N-Formimino-L-glutamate + H2O <=> N-Formyl-L-glutamate + Ammonia (R02286, EC 3.5.3.13). Catalysed by formimidoylglutamate deiminase: G3256_10980.
(5) N-Formyl-L-glutamate <=> L-Glutamate. N-Formyl-L-glutamate + H2O <=> Formate + L-Glutamate (R00525, EC 3.5.1.68). Catalysed by N-formylglutamate deformylase: hutG (G3256_04685).

[Coenzyme A biosynthesis, pantothenate => CoA (module M00120, complete in this genome)]
(1) Pantothenate <=> D-4'-Phosphopantothenate. ATP + Pantothenate <=> ADP + D-4'-Phosphopantothenate (R03018, EC 2.7.1.33). Catalysed by type III pantothenate kinase: G3256_06705.
(2) D-4'-Phosphopantothenate <=> (R)-4'-Phosphopantothenoyl-L-cysteine. CTP + D-4'-Phosphopantothenate + L-Cysteine <=> CMP + Diphosphate + (R)-4'-Phosphopantothenoyl-L-cysteine (R04231, EC 6.3.2.5). Catalysed by phosphopantothenoylcysteine decarboxylase / phosphopantothenate---cysteine ligase: coaBC (G3256_02120).
(3) (R)-4'-Phosphopantothenoyl-L-cysteine <=> Pantetheine 4'-phosphate. (R)-4'-Phosphopantothenoyl-L-cysteine <=> Pantetheine 4'-phosphate + CO2 (R03269, EC 4.1.1.36). Catalysed by phosphopantothenoylcysteine decarboxylase / phosphopantothenate---cysteine ligase: coaBC.
(4) Pantetheine 4'-phosphate <=> Dephospho-CoA. ATP + Pantetheine 4'-phosphate <=> Diphosphate + Dephospho-CoA (R03035, EC 2.7.7.3). Catalysed by pantetheine-phosphate adenylyltransferase: coaD (G3256_10010).
(5) Dephospho-CoA <=> CoA. ATP + Dephospho-CoA <=> ADP + CoA (R00130, EC 2.7.1.24). Catalysed by dephospho-CoA kinase: coaE (G3256_00355).

[Galactonate degradation, De Ley-Doudoroff pathway, galactonate => glycerate-3P (module M00552, complete in this genome)]
(1) D-Galactonate <=> 2-Dehydro-3-deoxy-D-galactonate. D-Galactonate <=> 2-Dehydro-3-deoxy-D-galactonate + H2O (R03033, EC 4.2.1.6). Catalysed by galactonate dehydratase: G3256_13730.
(2) 2-Dehydro-3-deoxy-D-galactonate <=> 2-Dehydro-3-deoxy-6-phospho-D-galactonate. ATP + 2-Dehydro-3-deoxy-D-galactonate <=> ADP + 2-Dehydro-3-deoxy-6-phospho-D-galactonate (R03387, EC 2.7.1.58). Catalysed by 2-dehydro-3-deoxygalactonokinase: G3256_11285.
(3) 2-Dehydro-3-deoxy-6-phospho-D-galactonate <=> D-Glyceraldehyde 3-phosphate. 2-Dehydro-3-deoxy-6-phospho-D-galactonate <=> Pyruvate + D-Glyceraldehyde 3-phosphate (R01064, EC 4.1.2.21). Catalysed by 2-dehydro-3-deoxyphosphogalactonate aldolase: G3256_11290.
(4) D-Glyceraldehyde 3-phosphate <=> 3-Phospho-D-glyceroyl phosphate. Reaction R01061 (gap), as in step 5 of module M00003.
(5) 3-Phospho-D-glyceroyl phosphate <=> 3-Phospho-D-glycerate. Reaction R01512 (G3256_10120), as in step 4 of module M00003.

[Molybdenum cofactor biosynthesis, GTP => molybdenum cofactor (module M00880, complete in this genome)]
(1) GTP <=> (8S)-3',8-Cyclo-7,8-dihydroguanosine 5'-triphosphate. GTP + S-Adenosyl-L-methionine + Reduced acceptor <=> (8S)-3',8-Cyclo-7,8-dihydroguanosine 5'-triphosphate + 5'-Deoxyadenosine + L-Methionine + Acceptor (R09394, EC 4.1.99.22). Catalysed by GTP 3',8-cyclase: moaA (G3256_06500).
(2) (8S)-3',8-Cyclo-7,8-dihydroguanosine 5'-triphosphate <=> Precursor Z. (8S)-3',8-Cyclo-7,8-dihydroguanosine 5'-triphosphate + H2O <=> Precursor Z + Diphosphate (R11372, EC 4.6.1.17). Catalysed by cyclic pyranopterin monophosphate synthase: moaC (G3256_07010).
(3) Precursor Z <=> Molybdopterin. Precursor Z + 2 Thiocarboxy-[sulfur-carrier protein] <=> Molybdopterin + 2 Sulfur-carrier protein (R09395, EC 2.8.1.12). Catalysed by molybdopterin synthase catalytic subunit: G3256_15640.
(4) Molybdopterin <=> Adenylated molybdopterin. ATP + Molybdopterin <=> Diphosphate + Adenylated molybdopterin (R09726, EC 2.7.7.75). Catalysed by molybdopterin adenylyltransferase: moaB (G3256_14515).
(5) Adenylated molybdopterin <=> Molybdoenzyme molybdenum cofactor. Adenylated molybdopterin + Molybdate <=> Molybdoenzyme molybdenum cofactor + AMP + H2O (R09735, EC 2.10.1.1). Catalysed by molybdopterin molybdotransferase: G3256_07005, G3256_14435.

[Adenine ribonucleotide biosynthesis, IMP => ADP,ATP (module M00049, complete in this genome)]
(1) IMP <=> N6-(1,2-Dicarboxyethyl)-AMP. GTP + IMP + L-Aspartate <=> GDP + Orthophosphate + N6-(1,2-Dicarboxyethyl)-AMP (R01135, EC 6.3.4.4). Catalysed by adenylosuccinate synthase: G3256_13210.
(2) N6-(1,2-Dicarboxyethyl)-AMP <=> AMP. N6-(1,2-Dicarboxyethyl)-AMP <=> Fumarate + AMP (R01083, EC 4.3.2.2). Catalysed by adenylosuccinate lyase: G3256_10380.
(3) AMP <=> ADP. ATP + AMP <=> 2 ADP (R00127, EC 2.7.4.3). Catalysed by adenylate kinase: G3256_03055, G3256_15785.
(4) ADP <=> ATP. ATP + NDP <=> ADP + Nucleoside triphosphate (R00331, EC 2.7.4.6). Catalysed by nucleoside-diphosphate kinase: ndk.

[C1-unit interconversion, prokaryotes (module M00140, complete in this genome)]
(1) Tetrahydrofolate <=> 5,10-Methylenetetrahydrofolate. 5,10-Methylenetetrahydrofolate + Glycine + H2O <=> Tetrahydrofolate + L-Serine (R00945, EC 2.1.2.1). Catalysed by glycine hydroxymethyltransferase: G3256_14010.
(2) 5,10-Methylenetetrahydrofolate <=> 5,10-Methenyltetrahydrofolate. 5,10-Methylenetetrahydrofolate + NADP+ <=> 5,10-Methenyltetrahydrofolate + NADPH (R01220, EC 1.5.1.5). Catalysed by methylenetetrahydrofolate dehydrogenase (NADP+) / methenyltetrahydrofolate cyclohydrolase: folD (G3256_04915).
(3) 5,10-Methenyltetrahydrofolate <=> 10-Formyltetrahydrofolate. 5,10-Methenyltetrahydrofolate + H2O <=> 10-Formyltetrahydrofolate + H+ (R01655, EC 3.5.4.9). Catalysed by methylenetetrahydrofolate dehydrogenase (NADP+) / methenyltetrahydrofolate cyclohydrolase: folD.
(4) 10-Formyltetrahydrofolate <=> Tetrahydrofolate. Tetrahydrofolate + Formate + ATP <=> ADP + Orthophosphate + 10-Formyltetrahydrofolate (R00943, EC 6.3.4.3). Catalysed by formate--tetrahydrofolate ligase: G3256_04905.

[Glycine cleavage system (module M00621, complete in this genome)]
(1) Glycine + Lipoylprotein <=> [Protein]-S8-aminomethyldihydrolipoyllysine + CO2 (R03425, EC 1.4.4.2). Catalysed by glycine cleavage system P protein (glycine dehydrogenase): gcvP (G3256_02245), G3256_17770.
(2) [Protein]-S8-aminomethyldihydrolipoyllysine + Tetrahydrofolate <=> Dihydrolipoylprotein + 5,10-Methylenetetrahydrofolate + Ammonia (R04125, EC 2.1.2.10). Catalysed by glycine cleavage system T protein (aminomethyltransferase): gcvT (G3256_02235).
(3) Dihydrolipoylprotein <=> Lipoylprotein. Dihydrolipoylprotein + NAD+ <=> Lipoylprotein + NADH + H+ (R03815, EC 1.8.1.4). Catalysed by dihydrolipoyl dehydrogenase: lpdA.
(4) From the substrate of step 2: Glycine + Tetrahydrofolate <=> Ammonia + 5,10-Methylenetetrahydrofolate. Glycine + Tetrahydrofolate + NAD+ <=> 5,10-Methylenetetrahydrofolate + Ammonia + CO2 + NADH + H+ (R01221, EC 1.4.1.27). Catalysed by glycine cleavage system P protein (glycine dehydrogenase): gcvP, G3256_17770; dihydrolipoyl dehydrogenase: lpdA; glycine cleavage system T protein (aminomethyltransferase): gcvT; glycine cleavage system H protein: gcvH (G3256_02240).

[Leucine biosynthesis, 2-oxoisovalerate => 2-oxoisocaproate (module M00432, complete in this genome)]
(1) 3-Methyl-2-oxobutanoic acid + Acetyl-CoA <=> alpha-Isopropylmalate. alpha-Isopropylmalate + CoA <=> Acetyl-CoA + 3-Methyl-2-oxobutanoic acid + H2O (R01213, EC 2.3.3.13). Catalysed by 2-isopropylmalate synthase: G3256_02175, G3256_07140.
(2) alpha-Isopropylmalate => (2R,3S)-3-Isopropylmalate. alpha-Isopropylmalate <=> 2-Isopropylmaleate + H2O (R03968, EC 4.2.1.33). Catalysed by 3-isopropylmalate/(R)-2-methylmalate dehydratase large subunit: leuC (G3256_17520); 3-isopropylmalate/(R)-2-methylmalate dehydratase small subunit: leuD (G3256_17540). Then: (2R,3S)-3-Isopropylmalate <=> 2-Isopropylmaleate + H2O (R04001, EC 4.2.1.33). Catalysed by 3-isopropylmalate/(R)-2-methylmalate dehydratase large subunit: leuC; 3-isopropylmalate/(R)-2-methylmalate dehydratase small subunit: leuD.
(3) (2R,3S)-3-Isopropylmalate <=> 4-Methyl-2-oxopentanoate. (2R,3S)-3-Isopropylmalate + NAD+ <=> (2S)-2-Isopropyl-3-oxosuccinate + NADH + H+ (R04426, EC 1.1.1.85). Catalysed by 3-isopropylmalate dehydrogenase: G3256_03955, leuB (G3256_17560). Then: 4-Methyl-2-oxopentanoate + CO2 <=> (2S)-2-Isopropyl-3-oxosuccinate (R01652). Non-enzymatic.

[Fatty acid biosynthesis, initiation (module M00082, complete in this genome)]
(1) Acetyl-CoA <=> Malonyl-CoA. ATP + Acetyl-CoA + HCO3- <=> ADP + Orthophosphate + Malonyl-CoA (R00742, EC 6.4.1.2). Catalysed by acetyl-CoA carboxylase, biotin carboxylase subunit: accC (G3256_11125); acetyl-CoA carboxylase carboxyl transferase subunit alpha: G3256_17075; acetyl-CoA carboxylase carboxyl transferase subunit beta: G3256_00970; acetyl-CoA carboxylase biotin carboxyl carrier protein: accB (G3256_11120).
(2) Malonyl-CoA <=> Malonyl-[acyl-carrier protein]. Malonyl-CoA + Acyl-carrier protein <=> CoA + Malonyl-[acyl-carrier protein] (R01626, EC 2.3.1.39). Catalysed by [acyl-carrier-protein] S-malonyltransferase: fabD (G3256_10260).
(3) From the substrate of step 1: Acetyl-CoA <=> Acetyl-[acyl-carrier protein]. Reaction R01624. No gene is listed for this step.
(4) Acetyl-[acyl-carrier protein] + Malonyl-[acyl-carrier protein] <=> Acetoacetyl-[acp]. Reaction R04355 (fabB, fabF), as in step 1 of module M00083.
- Alternative to steps 3-4: Acetyl-CoA + Malonyl-[acyl-carrier protein] <=> Acetoacetyl-[acp]. Acetyl-CoA + Malonyl-[acyl-carrier protein] <=> Acetoacetyl-[acp] + CoA + CO2 (R10707, EC 2.3.1.180). Catalysed by 3-oxoacyl-[acyl-carrier-protein] synthase III: G3256_07270.

[Glycogen biosynthesis, glucose-1P => glycogen/starch (module M00854, complete in this genome)]
(1) D-Glucose 1-phosphate <=> UDP-glucose. UTP + D-Glucose 1-phosphate <=> Diphosphate + UDP-glucose (R00289, EC 2.7.7.9). Catalysed by UTP--glucose-1-phosphate uridylyltransferase: galU (G3256_00670), G3256_10740.
